blankName (saracardoso/Metabolic_Models): Omega-3 fatty acid metabolism
Organism: Homo sapiens
75 reactions and 53 genes.

reaction | equation | compartment | EC | gene rule | PMID
MAR02472 | H+ + linolenoyl-CoA + NADPH + O2 -> (6Z,9Z,12Z,15Z)-octadecatetraenoyl-CoA + 2 H2O + NADP+ | cytosol | 1.14.19.- | FADS2 or FADS1 or FADS3 | - Closed in the default model.
MAR02475 | (6Z,9Z,12Z,15Z)-octadecatetraenoyl-CoA + H+ + malonyl-CoA -> 3-keto-eicosa-8,11,14,17-all-cis-tetraenoyl-CoA + CO2 + CoA | cytosol | 2.3.1.199 | ELOVL5 or ELOVL1 or ELOVL4 or ELOVL3 or ELOVL7 or ELOVL6 or ELOVL2 | 10970790, 10970790
MAR02478 | 3-keto-eicosa-8,11,14,17-all-cis-tetraenoyl-CoA + H+ + NADPH -> 3(S)-hydroxy-all-cis-8,11,14,17-eicosatetraenoyl-CoA + NADP+ | cytosol | 1.1.1.330 | HSD17B12 | 10970790, 10970790
MAR02480 | 3(S)-hydroxy-all-cis-8,11,14,17-eicosatetraenoyl-CoA -> eicosa-(2E,8Z,11Z,14Z,17Z)-pentaenoyl-CoA + H2O | cytosol | 4.2.1.134 | HACD3 or HIGD2A or HACD1 or HACD4 or HACD2 | 10970790, 10970790
MAR02482 | eicosa-(2E,8Z,11Z,14Z,17Z)-pentaenoyl-CoA + H+ + NADPH -> (8Z,11Z,14Z,17Z)-eicosatetraenoyl-CoA + NADP+ | cytosol | 1.3.1.93 | TECR or TECRL | 10970790, 10970790
MAR02484 | (8Z,11Z,14Z,17Z)-eicosatetraenoyl-CoA + H+ + NADPH + O2 -> (5Z,8Z,11Z,14Z,17Z)-eicosapentaenoyl-CoA + 2 H2O + NADP+ | cytosol | 1.14.19.- | FADS2 or FADS1 or FADS3 | - Closed in the default model.
MAR02486 | (5Z,8Z,11Z,14Z,17Z)-eicosapentaenoyl-CoA + H+ + malonyl-CoA -> 3-oxo-docosa-7,10,13,16,19-all-cis-pentaenoyl-CoA + CO2 + CoA | cytosol | 2.3.1.199 | ELOVL5 or ELOVL1 or ELOVL4 or ELOVL3 or ELOVL7 or ELOVL6 or ELOVL2 | 10970790, 10970790
MAR02489 | 3-oxo-docosa-7,10,13,16,19-all-cis-pentaenoyl-CoA + H+ + NADPH -> 3(S)-hydroxy-docosa-7,10,13,16,19-all-cis-pentaenoyl-CoA + NADP+ | cytosol | 1.1.1.330 | HSD17B12 | 10970790, 10970790
MAR02491 | 3(S)-hydroxy-docosa-7,10,13,16,19-all-cis-pentaenoyl-CoA -> 2-trans-7,10,13,16,19-all-cis-docosahexaenoyl-CoA + H2O | cytosol | 4.2.1.134 | HACD3 or HIGD2A or HACD1 or HACD4 or HACD2 | 10970790, 10970790
MAR02493 | 2-trans-7,10,13,16,19-all-cis-docosahexaenoyl-CoA + H+ + NADPH -> (7Z,10Z,13Z,16Z,19Z)-docosapentaenoyl-CoA + NADP+ | cytosol | 1.3.1.93 | TECR or TECRL | 10970790, 10970790
MAR02495 | (7Z,10Z,13Z,16Z,19Z)-docosapentaenoyl-CoA + H+ + NADPH + O2 -> (4Z,7Z,10Z,13Z,16Z,19Z)-docosahexaenoyl-CoA + 2 H2O + NADP+ | cytosol | - | - | - Closed in the default model.
MAR02497 | (7Z,10Z,13Z,16Z,19Z)-docosapentaenoyl-CoA + H+ + malonyl-CoA -> 3-oxo-tetracosa-9,12,15,18,21-all-cis-pentaenoyl-CoA + CO2 + CoA | cytosol | 2.3.1.199 | ELOVL5 or ELOVL1 or ELOVL4 or ELOVL3 or ELOVL7 or ELOVL6 or ELOVL2 | 10970790, 10970790
MAR02499 | 3-oxo-tetracosa-9,12,15,18,21-all-cis-pentaenoyl-CoA + H+ + NADPH -> 3(S)-hydroxy-tetracosa-9,12,15,18,21-all-cis-pentaenoyl-CoA + NADP+ | cytosol | 1.1.1.330 | HSD17B12 | 10970790, 10970790
MAR02501 | 3(S)-hydroxy-tetracosa-9,12,15,18,21-all-cis-pentaenoyl-CoA -> 2-trans-9,12,15,18,21-all-cis-tetracosahexaenoyl-CoA + H2O | cytosol | 4.2.1.134 | HACD3 or HIGD2A or HACD1 or HACD4 or HACD2 | 10970790, 10970790
MAR02503 | 2-trans-9,12,15,18,21-all-cis-tetracosahexaenoyl-CoA + H+ + NADPH -> (9Z,12Z,15Z,18Z,21Z)-tetracosapentaenoyl-CoA + NADP+ | cytosol | 1.3.1.93 | TECR or TECRL | 10970790, 10970790
MAR02505 | (9Z,12Z,15Z,18Z,21Z)-tetracosapentaenoyl-CoA + H+ + NADH + O2 -> (6Z,9Z,12Z,15Z,18Z,21Z)-tetracosahexaenoyl-CoA + 2 H2O + NAD+ | cytosol | 1.14.19.3 | FADS2 or FADS1 or FADS3 | - Closed in the default model.
MAR02515 | (8Z,11Z,14Z,17Z)-eicosatetraenoyl-CoA + H+ + malonyl-CoA -> 3-oxo-docosa-10,13,16,19-all-cis-tetraenoyl-CoA + CO2 + CoA | cytosol | 2.3.1.199 | ELOVL5 or ELOVL1 or ELOVL4 or ELOVL3 or ELOVL7 or ELOVL6 or ELOVL2 | 10970790, 10970790
MAR02516 | 3-oxo-docosa-10,13,16,19-all-cis-tetraenoyl-CoA + H+ + NADPH -> 3(S)-hydroxy-docosa-10,13,16,19-all-cis-tetraenoyl-CoA + NADP+ | cytosol | 1.1.1.330 | HSD17B12 | 10970790, 10970790
MAR02518 | 3(S)-hydroxy-docosa-10,13,16,19-all-cis-tetraenoyl-CoA -> H2O + trans,cis,cis,cis,cis-2,10,13,16,19-docosapentaenoyl-CoA | cytosol | 4.2.1.134 | HACD3 or HIGD2A or HACD1 or HACD4 or HACD2 | 10970790, 10970790
MAR02520 | H+ + NADPH + trans,cis,cis,cis,cis-2,10,13,16,19-docosapentaenoyl-CoA -> 10,13,16,19-docosatetraenoyl-CoA + NADP+ | cytosol | 1.3.1.93 | TECR or TECRL | 10970790, 10970790
MAR02522 | 10,13,16,19-docosatetraenoyl-CoA + H+ + malonyl-CoA -> 3-oxo-tetracosa-12,15,18,21-all-cis-tetraenoyl-CoA + CO2 + CoA | cytosol | 2.3.1.199 | ELOVL5 or ELOVL1 or ELOVL4 or ELOVL3 or ELOVL7 or ELOVL6 or ELOVL2 | 10970790, 10970790
MAR02524 | 3-oxo-tetracosa-12,15,18,21-all-cis-tetraenoyl-CoA + H+ + NADPH -> 3(S)-hydroxy-tetracosa-12,15,18,21-all-cis-tetraenoyl-CoA + NADP+ | cytosol | 1.1.1.330 | HSD17B12 | 10970790, 10970790
MAR02526 | 3(S)-hydroxy-tetracosa-12,15,18,21-all-cis-tetraenoyl-CoA -> H2O + trans,cis,cis,cis,cis-2,12,15,18,21-tetracosapentaenoyl-CoA | cytosol | 4.2.1.134 | HACD3 or HIGD2A or HACD1 or HACD4 or HACD2 | 10970790, 10970790
MAR02528 | H+ + NADPH + trans,cis,cis,cis,cis-2,12,15,18,21-tetracosapentaenoyl-CoA -> 12,15,18,21-tetracosatetraenoyl-CoA + NADP+ | cytosol | 1.3.1.93 | TECR or TECRL | 10970790, 10970790
MAR02510 | (6Z,9Z,12Z,15Z,18Z,21Z)-tetracosahexaenoyl-CoA + O2 -> delta2-THA-CoA + H2O2 | peroxisome | 1.3.3.6 | ACOX3 or ACOX1 | 11734209, 11734209
MAR02511 | delta2-THA-CoA + H2O -> 3-hydroxy-THA-CoA | peroxisome | 4.2.1.17 | HADHA and EHHADH and ECI1 and ECI2 | 11734209, 11734209
MAR02512 | 3-hydroxy-THA-CoA + NAD+ -> 3-keto-THA-CoA + H+ + NADH | peroxisome | 1.1.1.35, 1.1.1.211 | ACAA1 and EHHADH and HSD17B4 | 11734209, 11734209
MAR02513 | 3-keto-THA-CoA + CoA -> (4Z,7Z,10Z,13Z,16Z,19Z)-docosahexaenoyl-CoA + acetyl-CoA | peroxisome | 2.3.1.16 | ACAA1 and MYO5B | 11734209, 11734209
MAR02530 | H+ + linolenoyl-CoA + malonyl-CoA -> 3-oxoeicosa-cis,cis,cis-11,14,17-trienoyl-CoA + CO2 + CoA | cytosol | 2.3.1.199 | ELOVL5 or ELOVL1 or ELOVL4 or ELOVL3 or ELOVL7 or ELOVL6 or ELOVL2 | 10970790, 10970790
MAR02533 | 3-oxoeicosa-cis,cis,cis-11,14,17-trienoyl-CoA + H+ + NADPH -> (3S)-hydroxy-eicosa-cis,cis,cis-11,14,17-trienoyl-CoA + NADP+ | cytosol | 1.1.1.330 | HSD17B12 | 10970790, 10970790
MAR02535 | (3S)-hydroxy-eicosa-cis,cis,cis-11,14,17-trienoyl-CoA -> H2O + trans,cis,cis,cis-2,11,14,17-eicosatetraenoyl-CoA | cytosol | 4.2.1.134 | HACD3 or HIGD2A or HACD1 or HACD4 or HACD2 | 10970790, 10970790
MAR02537 | H+ + NADPH + trans,cis,cis,cis-2,11,14,17-eicosatetraenoyl-CoA -> (11Z,14Z,17Z)-eicosatrienoyl-CoA + NADP+ | cytosol | 1.3.1.93 | TECR or TECRL | 10970790, 10970790
MAR02540 | (11Z,14Z,17Z)-eicosatrienoyl-CoA + H+ + malonyl-CoA -> 3-oxo-docosa-13,16,19-all-cis-trienoyl-CoA + CO2 + CoA | cytosol | 2.3.1.199 | ELOVL5 or ELOVL1 or ELOVL4 or ELOVL3 or ELOVL7 or ELOVL6 or ELOVL2 | 10970790, 10970790
MAR02541 | 3-oxo-docosa-13,16,19-all-cis-trienoyl-CoA + H+ + NADPH -> 3(S)-hydroxy-docosa-13,16,19-all-cis-trienoyl-CoA + NADP+ | cytosol | 1.1.1.330 | HSD17B12 | 10970790, 10970790
MAR02542 | 3(S)-hydroxy-docosa-13,16,19-all-cis-trienoyl-CoA -> H2O + trans,cis,cis,cis-2,13,16,19-docosatetraenoyl-CoA | cytosol | 4.2.1.134 | HACD3 or HIGD2A or HACD1 or HACD4 or HACD2 | 10970790, 10970790
MAR02543 | H+ + NADPH + trans,cis,cis,cis-2,13,16,19-docosatetraenoyl-CoA -> 13,16,19-docosatrienoyl-CoA + NADP+ | cytosol | 1.3.1.93 | TECR or TECRL | 10970790, 10970790
MAR02544 | EPA + O2 -> 5(S)-HpEPE | cytosol | 1.13.11.34 | ALOX5 | 10617998
MAR02545 | 5(S)-HEPE + H2O <-> 5(S)-HpEPE + 2 H+ | cytosol | - | - | 6330066
MAR02549 | 5(S)-HpEPE <-> H2O + leukotriene A5 | cytosol | - | - | 8847485
MAR02550 | H2O + leukotriene A5 -> 5,12-dihydroxy-(6E)-LTB5 | cytosol | - | - | 8847485
MAR02551 | H2O + leukotriene A5 <-> leukotriene B5 | cytosol | 3.3.2.6 | LTA4H | 6330066, 6096400
MAR02553 | H+ + leukotriene B5 + NADPH + O2 -> 20-hydroxy-LTB5 + H2O + NADP+ | cytosol | 1.14.13.30 | CYP4F11 or CYP4F22 or CYP4F2 or CYP4F8 or CYP4F3 | 8847485
MAR02552 | GSH + leukotriene A5 <-> leukotriene C5 | cytosol | 4.4.1.20 | LTC4S | 6096400, 6330066
MAR02556 | H2O + leukotriene C5 <-> glutamate + leukotriene D5 | cytosol | 2.3.2.2 | GGT5 or GGT1 or GGTLC2 or GGT7 or GGT2P or GGT6 or GGTLC3 | 6096400, 6330066
MAR02546 | 5(S)-HEPE + NADP+ <-> 5-oxo-EPE + H+ + NADPH | cytosol | 1.1.1.184 | DHRS4 or CBR1 or CBR3 | 8847485
MAR02548 | 5(S)-HEPE + NADP+ <-> 5-oxo-EPE + H+ + NADPH | peroxisome | 1.1.1.184 | DHRS4 or CBR1 or CBR3 | 8847485
MAR02555 | H+ + leukotriene B5 + NADPH + O2 -> 20-hydroxy-LTB5 + H2O + NADP+ | endoplasmic reticulum | 1.14.13.30 | CYP4F11 or CYP4F22 or CYP4F2 or CYP4F8 or CYP4F3 | 8847485
MAR02557 | EPA + O2 -> 15(R)-HpEPE | cytosol | 1.14.99.1 | PTGS2 or PTGS1 | 11034610
MAR02558 | 15(R)-HpEPE -> 15(S)-HpEPE | cytosol | - | - | - Closed in the default model.
MAR02560 | 15(R)-HEPE + H2O <-> 15(R)-HpEPE + 2 H+ | cytosol | - | - | -
MAR02559 | 15(S)-HEPE + H2O -> 15(S)-HpEPE + 2 H+ | cytosol | - | - | 11034610 Closed in the default model.
MAR02561 | 15(R)-HEPE + O2 -> 5(S),6(S)-epoxy-15(R)-HEPE + H2O | cytosol | 1.13.11.34 | ALOX5 | -
MAR02562 | 5(S),6(S)-epoxy-15(R)-HEPE + H2O -> 15-epi-lipoxin B5 | cytosol | 3.3.2.9, 3.3.2.10 | EPHX2 or EPHX1 | 11034610
MAR02563 | 5(S),6(S)-epoxy-15(R)-HEPE + H2O -> 15-epi-lipoxin A5 | cytosol | 3.3.2.9, 3.3.2.10 | EPHX2 or EPHX1 | 11034610
MAR02565 | EPA + O2 -> 5(S)-HpEPE | nucleus | 1.13.11.34 | ALOX5 | 10617998
MAR02566 | EPA + O2 -> 15(R)-HpEPE | nucleus | 1.14.99.1 | PTGS2 or PTGS1 | 11034610
MAR02567 | 15(R)-HEPE + H2O <-> 15(R)-HpEPE + 2 H+ | nucleus | - | - | -
MAR02568 | 15(R)-HEPE + O2 -> 5(S),6(S)-epoxy-15(R)-HEPE + H2O | nucleus | 1.13.11.34 | ALOX5 | 11034610
MAR02570 | EPA + O2 -> 15(R)-HpEPE | endoplasmic reticulum | 1.14.99.1 | PTGS2 or PTGS1 | 11034610
MAR02571 | 15(R)-HEPE + H2O <-> 15(R)-HpEPE + 2 H+ | endoplasmic reticulum | - | - | -
MAR02572 | 15(R)-HEPE + O2 -> 5(S),6(S)-epoxy-15(R)-HEPE + H2O | endoplasmic reticulum | 1.13.11.34 | ALOX5 | 11034610
MAR02573 | 5(S),6(S)-epoxy-15(R)-HEPE + H2O -> 15-epi-lipoxin A5 | endoplasmic reticulum | 3.3.2.9, 3.3.2.10 | EPHX2 or EPHX1 | 11034610
MAR02574 | 5(S),6(S)-epoxy-15(R)-HEPE + H2O -> 15-epi-lipoxin B5 | endoplasmic reticulum | 3.3.2.9, 3.3.2.10 | EPHX2 or EPHX1 | 11034610
MAR02576 | EPA + O2 -> 15(R)-HpEPE | peroxisome | 1.14.99.1 | PTGS2 or PTGS1 | 11034610
MAR02577 | 15(R)-HEPE + H2O <-> 15(R)-HpEPE + 2 H+ | peroxisome | - | - | -
MAR02578 | 15(R)-HEPE + O2 -> 5(S),6(S)-epoxy-15(R)-HEPE + H2O | peroxisome | 1.13.11.34 | ALOX5 | -
MAR02579 | 5(S),6(S)-epoxy-15(R)-HEPE + H2O -> 15-epi-lipoxin A5 | peroxisome | 3.3.2.9, 3.3.2.10 | EPHX2 or EPHX1 | 11034610
MAR02580 | 5(S),6(S)-epoxy-15(R)-HEPE + H2O -> 15-epi-lipoxin B5 | peroxisome | 3.3.2.9, 3.3.2.10 | EPHX2 or EPHX1 | 11034610
MAR02581 | EPA + H+ + NADPH + 2 O2 -> H2O + NADP+ + PGH3 | cytosol | 1.14.99.1 | PTGS2 or PTGS1 or TBCB | - Closed in the default model.
MAR02583 | PGH3 -> prostaglandin E3 | cytosol | 5.3.99.3 | PTGES3 or PTGES2 or PTGES | 12234478 Closed in the default model.
MAR02582 | EPA + H+ + NADPH + 2 O2 -> H2O + NADP+ + PGH3 | nucleus | 1.14.99.1 | PTGS2 or PTGS1 or TBCB | - Closed in the default model.
MAR02584 | PGH3 -> prostaglandin E3 | nucleus | 5.3.99.3 | PTGES3 or PTGES2 or PTGES | 12234478 Closed in the default model.
MAR02586 | (18R)-HEPE + O2 -> 5,6-epoxy,(18R)-HEPE + H2O | cytosol | 1.13.11.34 | ALOX5 | -
MAR02587 | 5,12,18R-TriHEPE <-> 5,6-epoxy,(18R)-HEPE + H2O | cytosol | - | - | 11034610
MAR02588 | (18R)-hydroxy-(5Z,8Z,11Z,14Z,16E)-eicosapentaenoic acid + O2 <-> 5,6-epoxy,(18R)-HEPE + H2O | cytosol | 1.13.11.34 | ALOX5 | 11034610

Genes: FADS2, FADS1, FADS3, ELOVL5, ELOVL1, ELOVL4, ELOVL3, ELOVL7, ELOVL6, ELOVL2, HSD17B12, HACD3, HIGD2A, HACD1, HACD4, HACD2, TECR, TECRL, ACOX3, ACOX1, HADHA, EHHADH, ECI1, ECI2, ACAA1, HSD17B4, MYO5B, ALOX5, DHRS4, CBR1, CBR3, LTA4H, LTC4S, CYP4F11, CYP4F22, CYP4F2, CYP4F8, CYP4F3, GGT5, GGT1, GGTLC2, GGT7, GGT2P, GGT6, GGTLC3, PTGS2, PTGS1, EPHX2, EPHX1, TBCB, PTGES3, PTGES2, PTGES